SRR9221948.asm1 (Gibbons-Lab/2021_microbiome_course_data): Tyrosine, Tryptophan, and Phenylalanine Metabolism
Organism: an organism or community that the file does not name
21 reactions and 27 genes.
The model file names no subsystems; reactions are grouped by the subsystem or pathway that their identifiers have in BiGG, VMH, KEGG or MetaCyc, so a group may be only a fragment of its pathway.

- H2O + Indole 3 acetaldehyde + Nicotinamide adenine dinucleotide phosphate → 2 H+ + Indole 3 acetate + Nicotinamide adenine dinucleotide phosphate - reduced in the cytosol. Aldehyde dehydrogenase  indole 3 acetaldehyde  NADP (EC 1.2.1.5), encoded by k141_28_11 or k141_72_115.
- D-Erythrose 4-phosphate + H2O + Phosphoenolpyruvate → 2-Dehydro-3-deoxy-D-arabino-heptonate 7-phosphate + Phosphate in the cytosol. 3-deoxy-D-arabino-heptulosonate 7-phosphate synthetase (EC 2.5.1.54), encoded by k141_118_5 or k141_50_53.
- 2-Dehydro-3-deoxy-D-arabino-heptonate 7-phosphate → 3-Dehydroquinate + Phosphate in the cytosol. 3-dehydroquinate synthase (EC 4.2.3.4), encoded by k141_82_52.
- 3-Dehydroquinate → 3-Dehydroshikimate + H2O in the cytosol. 3-dehydroquinate dehydratase, irreversible (EC 4.2.1.10), encoded by k141_45_41 or k141_82_288 or k141_82_52.
- 3-Dehydroshikimate + H+ + Nicotinamide adenine dinucleotide phosphate - reduced ⇌ Nicotinamide adenine dinucleotide phosphate + Shikimate in the cytosol. Shikimate dehydrogenase (EC 1.1.1.25, 1.1.1.282), encoded by k141_28_53 or k141_82_52.
- ATP + Shikimate → ADP + H+ + Shikimate 5-phosphate in the cytosol. Shikimate kinase (EC 2.7.1.71), encoded by k141_61_124 or k141_82_52.
- Phosphoenolpyruvate + Shikimate 5-phosphate ⇌ 5-O-(1-Carboxyvinyl)-3-phosphoshikimate + Phosphate in the cytosol. 3-phosphoshikimate 1-carboxyvinyltransferase (EC 2.5.1.19), encoded by k141_28_14 or k141_82_336 or k141_82_52.
- 5-O-(1-Carboxyvinyl)-3-phosphoshikimate → Chorismate + Phosphate in the cytosol. Chorismate synthase (EC 4.2.3.5), encoded by k141_105_79.
- Chorismate + L-Glutamine → Anthranilate + L-Glutamate + H+ + Pyruvate in the cytosol. Anthranilate synthase (EC 4.1.3.27), encoded by k141_168_17 or k141_168_18 or (k141_109_54 and k141_168_18) or (k141_168_16 and k141_168_18) or (k141_168_17 and k141_168_18).
- Anthranilate + 5-Phospho-alpha-D-ribose 1-diphosphate → Diphosphate + N-(5-Phospho-D-ribosyl)anthranilate in the cytosol. Anthranilate phosphoribosyltransferase (EC 2.4.2.18), encoded by k141_168_16 or k141_168_17 or k141_168_18.
- N-(5-Phospho-D-ribosyl)anthranilate → 1-(2-Carboxyphenylamino)-1-deoxy-D-ribulose 5-phosphate in the cytosol. Phosphoribosylanthranilate isomerase (irreversible) (EC 5.3.1.24), encoded by k141_168_14 or k141_168_15 or k141_52_212.
- 1-(2-Carboxyphenylamino)-1-deoxy-D-ribulose 5-phosphate + H+ → C'-(3-Indolyl)-glycerol 3-phosphate + CO2 + H2O in the cytosol. Indole-3-glycerol-phosphate synthase (EC 4.1.1.48), encoded by k141_168_14 or k141_168_15 or k141_168_17.
- C'-(3-Indolyl)-glycerol 3-phosphate + L-Serine → Glyceraldehyde 3-phosphate + H2O + L-Tryptophan in the cytosol. Tryptophan synthase (indoleglycerol phosphate) (EC 4.2.1.20), encoded by k141_168_13 or k141_168_19 or (k141_168_13 and k141_168_19) or (k141_168_13 and k141_82_265) or (k141_168_13 and k141_168_19 and k141_82_265).
- C'-(3-Indolyl)-glycerol 3-phosphate → Glyceraldehyde 3-phosphate + Indole in the cytosol. Tryptophan synthase (indoleglycerol phosphate) (EC 4.1.2.8, 4.2.1.20), encoded by k141_168_13 or k141_168_19 or (k141_168_13 and k141_168_19).
- Indole + L-Serine → H2O + L-Tryptophan in the cytosol. Tryptophan synthase (indole) (EC 4.2.1.122, 4.2.1.20), encoded by k141_168_19 or k141_82_265 or (k141_168_13 and k141_168_19).
- 2-Oxoglutarate + L-Phenylalanine ⇌ L-Glutamate + Phenylpyruvate in the cytosol. Phenylalanine transaminase (EC 2.6.1.1, 2.6.1.5, 2.6.1.57, 2.6.1.9), encoded by k141_18_14 or k141_28_46 or k141_53_84 or k141_61_193.
- 2-Oxoglutarate + L-Tyrosine ⇌ 3-(4-Hydroxyphenyl)pyruvate + L-Glutamate in the cytosol. Tyrosine transaminase (EC 2.6.1.1, 2.6.1.5, 2.6.1.57, 2.6.1.9), encoded by k141_18_14 or k141_28_46 or k141_53_84 or k141_61_193.
- 3-(4-Hydroxyphenyl)pyruvate + L-Glutamate → 2-Oxoglutarate + L-Tyrosine in the cytosol. Tyrosine transaminase  irreversible (EC 2.6.1.1, 2.6.1.5, 2.6.1.57, 2.6.1.9), encoded by k141_18_14 or k141_53_84.
- Chorismate → Prephenate in the cytosol. Chorismate mutase (EC 5.4.99.5), encoded by k141_118_3 or k141_118_5 or k141_50_53.
- Nicotinamide adenine dinucleotide + Prephenate → 3-(4-Hydroxyphenyl)pyruvate + CO2 + Nicotinamide adenine dinucleotide - reduced in the cytosol. Prephenate dehydrogenase (EC 1.3.1.12), encoded by k141_28_14.
- H+ + Prephenate → CO2 + H2O + Phenylpyruvate in the cytosol. Prephenate dehydratase (EC 4.2.1.51, 4.2.1.91), encoded by k141_118_3 or k141_118_5.